Fructose and mannose metabolism in Dictyoglomus turgidum (strain Z-1310 / DSM 6724)
Subsystem of Path2Models BMID000000140352, a genome-scale metabolic model of Dictyoglomus turgidum (strain Z-1310 / DSM 6724). It holds 25 reactions and 32 genes.
The model assigns no subsystems; reactions are grouped by the KEGG pathway of their KEGG reaction, so a group may be only a fragment of its pathway. Arrows are two-way because the pipeline did not curate directions.

1. D-fructose-1,6-bisphosphate D-glyceraldehyde-3-phosphate-lyase (glycerone-phosphate-forming), EC 4.1.2.13
   D-fructofuranose 1,6-bisphosphate(4-) <-> D-glyceraldehyde 3-phosphate + glycerone phosphate  (intracellular)
   Genes: Dtur_0035 or MetaCyc_GH4F_35_MONOMER
   KEGG R01068, R01070

2. D-glyceraldehyde-3-phosphate aldose-ketose-isomerase, EC 5.3.1.1
   glycerone phosphate <-> D-glyceraldehyde 3-phosphate  (intracellular)
   Genes: Dtur_1133 or MetaCyc_GH4F_1159_MONOMER
   KEGG R01015

3. D-Fructose 1-phosphate D-glyceraldehyde-3-phosphate-lyase, EC 4.1.2.13
   D-glyceraldehyde + glycerone phosphate <-> D-fructofuranose 1-phosphate(2-)  (intracellular)
   Genes: Dtur_0035 or MetaCyc_GH4F_35_MONOMER
   KEGG R02568

4. ATP:D-fructose-1-phosphate 6-phosphotransferase, EC 2.7.1.56
   H(+) + D-fructofuranose 1,6-bisphosphate(4-) + ADP <-> ATP + D-fructofuranose 1-phosphate(2-)  (intracellular)
   Genes: Dtur_0866 or MetaCyc_GH4F_872_MONOMER
   KEGG R02071

5. L-Fuculose-1-phosphate lactaldehyde-lyase, EC 4.1.2.17
   (S)-lactaldehyde + glycerone phosphate <-> L-fuculose 1-phosphate(2-)  (intracellular)
   Genes: Dtur_0424 or MetaCyc_GH4F_424_MONOMER
   KEGG R02262

6. ATP:L-fuculose 1-phosphotransferase, EC 2.7.1.51
   H(+) + L-fuculose 1-phosphate(2-) + ADP <-> L-fuculose + ATP  (intracellular)
   KEGG R03241

7. L-fucose aldose-ketose-isomerase, EC 5.3.1.25, 5.3.1.3
   L-fuculose <-> L-fucose  (intracellular)
   Genes: Dtur_0410 or MetaCyc_GH4F_410_MONOMER
   KEGG R03163

8. L-Rhamnulose-1-phosphate lactaldehyde-lyase, EC 4.1.2.19
   (S)-lactaldehyde + glycerone phosphate <-> L-rhamnulose 1-phosphate(2-)  (intracellular)
   KEGG R02263

9. ATP:L-rhamnulose 1-phosphotransferase, EC 2.7.1.5
   H(+) + L-rhamnulose 1-phosphate(2-) + ADP <-> L-rhamnulose + ATP  (intracellular)
   Genes: Dtur_0428 or MetaCyc_GH4F_428_MONOMER
   KEGG R03014

10. L-Rhamnose ketol-isomerase, EC 5.3.1.14
   L-rhamnulose <-> L-rhamnopyranose  (intracellular)
   Genes: Dtur_0427 or MetaCyc_GH4F_427_MONOMER
   KEGG R02437

11. R02438
   L-rhamnofuranose <-> L-rhamnopyranose  (intracellular)
   KEGG R02438

12. ATP:D-fructose-6-phosphate 1-phosphotransferase, EC 2.7.1.11
   H(+) + D-fructofuranose 1,6-bisphosphate(4-) + ADP <-> ATP + beta-D-fructofuranose 6-phosphate(2-)  (intracellular)
   Genes: Dtur_1385 or Dtur_1388 or MetaCyc_GH4F_1435_MONOMER
   KEGG R00756, R04779

13. ATP:D-fructose 6-phosphotransferase, EC 2.7.1.1, 2.7.1.4
   H(+) + ADP + beta-D-fructofuranose 6-phosphate(2-) <-> beta-D-fructofuranose + ATP  (intracellular)
   Genes: Dtur_0795
   KEGG R00760, R00867

14. D-Glucitol:NAD+ 2-oxidoreductase, EC 1.1.1.12, 1.1.1.14, 1.1.1.15, 1.1.1.9
   H(+) + NADH(2-) + beta-D-fructofuranose <-> D-glucitol + NAD(+)  (intracellular)
   Genes: Dtur_0389
   KEGG R00875

15. D-sorbitol-6-phosphate:NAD 2-oxidoreductase, EC 1.1.1.140
   H(+) + NADH(2-) + beta-D-fructofuranose 6-phosphate(2-) <-> D-glucitol 6-phosphate + NAD(+)  (intracellular)
   Genes: Dtur_0422
   KEGG R05607, R07133

16. D-Mannitol-1-phosphate:NAD+ 5-oxidoreductase, EC 1.1.1.140, 1.1.1.17
   H(+) + NADH(2-) + beta-D-fructofuranose 6-phosphate(2-) <-> NAD(+) + D-sorbitol-6-phosphate  (intracellular)
   Genes: MetaCyc_GH4F_422_MONOMER
   KEGG R00758, R02703

17. R03234, EC 1.1.1.-
   H(+) + NADPH + L-sorbose 1-phosphate <-> D-glucitol 6-phosphate + NADP(+)  (intracellular)
   Genes: Dtur_1754
   KEGG R03234

18. alpha-D-Glucose aldose-ketose-isomerase, EC 5.3.1.5
   alpha-D-glucose <-> beta-D-fructofuranose  (intracellular)
   Genes: Dtur_1696
   KEGG R00878

19. D-mannose-6-phosphate aldose-ketose-isomerase, EC 5.3.1.8
   beta-D-fructofuranose 6-phosphate(2-) <-> D-mannopyranose 6-phosphate(2-)  (intracellular)
   Genes: Dtur_0056 or Dtur_1271 or MetaCyc_GH4F_1307_MONOMER
   KEGG R00772, R01819

20. D-mannose 6-phosphate 1,6-phosphomutase, EC 5.4.2.8
   alpha-D-mannose 1-phosphate(2-) <-> D-mannopyranose 6-phosphate(2-)  (intracellular)
   Genes: Dtur_0067 or Dtur_1427 or MetaCyc_GH4F_67_MONOMER
   KEGG R01818

21. D-Fructose-1,6-bisphosphate 1-phosphohydrolase, EC 3.1.3.11
   H2O + D-fructofuranose 1,6-bisphosphate(4-) <-> beta-D-fructofuranose 6-phosphate(2-) + phosphate  (intracellular)
   Genes: Dtur_1385 or Dtur_1388
   KEGG R00762, R04780

22. diphosphate:D-fructose-6-phosphate 1-phosphotransferase, EC 2.7.1.90
   H(+) + D-fructofuranose 1,6-bisphosphate(4-) + phosphate <-> diphosphate(3-) + beta-D-fructofuranose 6-phosphate(2-)  (intracellular)
   Genes: Dtur_1385 or Dtur_1388 or MetaCyc_GH4F_1431_MONOMER
   KEGG R00764, R02073

23. GTP:alpha-D-mannose-1-phosphate guanylyltransferase, EC 2.7.7.13
   H(+) + GTP + alpha-D-mannose 1-phosphate(2-) <-> diphosphate(3-) + GDP-alpha-D-mannose  (intracellular)
   Genes: Dtur_0056 or Dtur_1427 or MetaCyc_GH4F_56_MONOMER
   KEGG R00885

24. GDP:D-mannose-1-phosphate guanylyltransferase, EC 2.7.7.22
   H(+) + GDP-alpha-D-mannose + phosphate <-> H(+) + GDP(2-) + alpha-D-mannose 1-phosphate(2-)  (intracellular)
   Genes: Dtur_0056 or Dtur_1427 or MetaCyc_GH4F_56_MONOMER
   KEGG R00883

25. beta-D-mannan hydrolases, EC 3.2.1.25, 3.2.1.78
   H2O + 1,4-beta-D-Mannan <-> D-mannopyranose  (intracellular)
   Genes: Dtur_0629
   KEGG R01332

Genes: Dtur_0035, MetaCyc_GH4F_35_MONOMER, Dtur_1133, MetaCyc_GH4F_1159_MONOMER, Dtur_1385, Dtur_1388, MetaCyc_GH4F_1435_MONOMER, Dtur_0389, Dtur_1696, Dtur_0629, Dtur_0795, Dtur_0056, Dtur_1271, MetaCyc_GH4F_1307_MONOMER, Dtur_0067, Dtur_1427, MetaCyc_GH4F_67_MONOMER, MetaCyc_GH4F_56_MONOMER, Dtur_0422, Dtur_0866, MetaCyc_GH4F_872_MONOMER, Dtur_0427, MetaCyc_GH4F_427_MONOMER, Dtur_0428, MetaCyc_GH4F_428_MONOMER, Dtur_0424, MetaCyc_GH4F_424_MONOMER, Dtur_1754, Dtur_0410, MetaCyc_GH4F_410_MONOMER, MetaCyc_GH4F_1431_MONOMER, MetaCyc_GH4F_422_MONOMER